One subsystem of 1282.4634 (emmamglass/Bacterial_Pathogens_GENRE_Database), a genome-scale metabolic model of Staphylococcus epidermidis: 8 reactions and 12 genes.
The model file names no subsystems; reactions are grouped by the subsystem or pathway that their identifiers have in BiGG, VMH, KEGG or MetaCyc, so a group may be only a fragment of its pathway.
Gene identifiers with a prefix, such as ser:SERP2261, appear to be sequence matches in KEGG and can belong to other species.

1. D-mannose-6-phosphate aldose-ketose-isomerase, EC 5.3.1.8
   D-mannose-6-phosphate <=> 6-O-phosphonato-beta-D-fructofuranose  (cytosol)
   Genes: ser:SERP2261 or sep:SE1743

2. ATP:D-fructose 6-phosphotransferase, EC 2.7.1.1, 2.7.1.4
   ATP + D-Fructose <=> ADP + H+ + 6-O-phosphonato-beta-D-fructofuranose  (cytosol)
   Genes: seps:DP17_582

3. D-Allose-6-Phosphate Aldose-Ketose-Isomerase, EC 5.3.1.-
   D-Allose 6-phosphate <=> Allulose 6-phosphate  (cytosol)
   Genes: pcay:FRD00_24375 or twi:Thewi_0157

4. beta-D-Fructan fructohydrolase, EC 3.2.1.80
   Levan + H2O <=> D-Fructose  (cytosol)
   Genes: marf:CJ739_2575

5. Protein-N(pai)-phosphohistidine:sugar N(pai)-phosphotransferase, EC 2.7.1.69
   D-Fructose + Protein N-pros-phosphohistidine <=> D-fructose-1-phosphate + Protein histidine  (cytosol)
   Genes: ser:SERP0359 or seps:DP17_1160

6. D-Fructose 1-phosphate D-glyceraldehyde-3-phosphate-lyase, EC 4.1.2.13
   D-fructose-1-phosphate <=> D-Glyceraldehyde + Glycerone-phosphate  (cytosol)
   Genes: ser:SERP1732 or sep:SE2156

7. Fructose-1-Phosphate Kinase, EC 2.7.1.56
   ATP + D-fructose-1-phosphate <=> ADP + H+ + D-fructose-1,6-bisphosphate  (cytosol)
   Genes: ser:SERP0358

8. Protein-N(pai)-phosphohistidine:sugar N(pai)-phosphotransferase, EC 2.7.1.69
   D-Mannitol + Protein N-pros-phosphohistidine <=> 1-O-phosphonato-D-mannitol + Protein histidine  (cytosol)
   Genes: dat:HRM2_08670

Subsystem: Fructose and mannose metabolism